# Cardiolipin Biosynthesis CL(a-13:0/14:0/17:0/i-24:0) (SMP0230603)

Organism: Homo sapiens
Category: Metabolite Pathway / Metabolic

## Description
Cardiolipin (CL) is an important component of the inner mitochondrial membrane where it constitutes about 20% of the total lipid composition. It is essential for the optimal function of numerous enzymes that are involved in mitochondrial energy metabolism (Wikipedia). Cardiolipin biosynthesis occurs mainly in the mitochondria, but there also exists an alternative synthesis route for CDP-diacylglycerol that takes place in the endoplasmic reticulum. This second route may supplement this pathway. All membrane-localized enzymes are coloured dark green in the image. First, dihydroxyacetone phosphate (or glycerone phosphate) from glycolysis is used by the cytosolic enzyme glycerol-3-phosphate dehydrogenase [NAD(+)] to synthesize sn-glycerol 3-phosphate. Second, the mitochondrial outer membrane enzyme glycerol-3-phosphate acyltransferase esterifies an acyl-group to the sn-1 position of sn-glycerol 3-phosphate to form 1-acyl-sn-glycerol 3-phosphate (lysophosphatidic acid or LPA). Third, the enzyme 1-acyl-sn-glycerol-3-phosphate acyltransferase converts LPA into phosphatidic acid (PA or 1,2-diacyl-sn-glycerol 3-phosphate) by esterifying an acyl-group to the sn-2 position of the glycerol backbone. PA is then transferred to the inner mitochondrial membrane to continue cardiolipin synthesis. Fourth, magnesium-dependent phosphatidate cytidylyltransferase catalyzes the conversion of PA into CDP-diacylglycerol. Fifth, CDP-diacylglycerol--glycerol-3-phosphate 3-phosphatidyltransferase synthesizes phosphatidylglycerophosphate (PGP). Sixth, phosphatidylglycerophosphatase and protein-tyrosine phosphatase dephosphorylates PGP to form phosphatidylglycerol (PG). Last, cardiolipin synthase catalyzes the synthesis of cardiolipin by transferring a phosphatidyl group from a second CDP-diacylglycerol to PG. It requires a divalent metal cation cofactor.

## Reactions among these elements
1. Dihydroxyacetone phosphate + NADH => Glycerol 3-phosphate + NAD; catalyst: Glycerol-3-phosphate dehydrogenase [NAD(+)], cytoplasmic (GPD1)
2. Anteisotridecanoyl-CoA + Glycerol 3-phosphate => Coenzyme A + LysoPA(a-13:0/0:0); catalyst: Glycerol-3-phosphate acyltransferase (GPAM)

## Proteins
Glycerol-3-phosphate dehydrogenase [NAD(+)], cytoplasmic (GPD1, P21695); 1-Acyl-sn-glycerol-3-phosphate acyltransferase epsilon (AGPAT5, Q9NUQ2); Phosphatidate cytidylyltransferase 2 (CDS2, O95674); CDP-diacylglycerol--glycerol-3-phosphate 3-phosphatidyltransferase, mitochondrial (PGS1, Q32NB8); Phosphatidylglycerophosphatase and protein-tyrosine phosphatase 1 (PTPMT1, Q8WUK0); Cardiolipin synthase (CRLS1, Q9UJA2); Glycerol-3-phosphate acyltransferase

## Genes in the diagram
GPAM

## Metabolites
Anteisotridecanoyl-CoA; Coenzyme A; Cytidine monophosphate; Cytidine triphosphate; Dihydroxyacetone phosphate; Glycerol 3-phosphate; Hydrogen Ion; LysoPA(a-13:0/0:0); NAD; NADH; PG(16:0/16:0); Phosphate; Pyrophosphate; Tetradecanoyl-CoA ; Water

## References
PMID 16678169, PMID 21173190, PMID 22409430, PMID 18238778, PMID 16460752, PMID 24549054, PMID 7772607, PMID 14702039, PMID 17974005